Cell wall biosynthesis in Enterococcus faecalis B4018
Subsystem of AGORA2 Enterococcus faecalis B4018, a genome-scale metabolic model of Enterococcus faecalis B4018, version 2.01. It holds 64 reactions and 29 genes.

- N-Acetyl-beta-D-mannosaminyl-1,4-N-acetyl-D- glucosaminyldiphosphoundecaprenol + 45 CDPglycerol <=> 45 CMP + 45 proton + Prenol-45n teichoic acid in the cytosol. CDP-glycerol polyglycerophosphate glycerophosphotransferase, encoded by SQ7_RS14840 and SQ7_RS08765.
- 45 D-alanine + 45 ATP + Prenol-45n teichoic acid => 45 AMP + 45 Water + 45 Diphosphate + Prenol-45n teichoic acid-alanine substituted in the cytosol. D-alanine-polyphosphoribitol ligase, encoded by SQ7_RS15845 and SQ7_RS15840 and SQ7_RS15850 and SQ7_RS15835.
- Peptidoglycan polymer (n-1 subunits) + Prenol-45n teichoic acid-alanine substituted <=> glycerol teichoic acid (n=45), linked, D-ala substituted + Undecaprenyl phosphate in the cytosol. Teichoic acid D-alanine substituted export, encoded by (SQ7_RS13620 or SQ7_RS14800) and (SQ7_RS13615 or SQ7_RS14805).
- UDP-N-acetyl-alpha-D-glucosamine(2-) + Undecaprenyl phosphate => UMP + Undecaprenyl diphospho N-acetyl-glucosamine in the cytosol. UDP-N-acetylglucosamine:undecaprenylphosphate N-acetylglucosamine -1-phosphate transferase (EC 2.7.8.33), encoded by SQ7_RS13680.
- Water + 30 UDP-N-acetyl-D-galactosamine(2-) + 30 UDPglucose <=> minor teichoic acid (acetylgalactosamine glucose phosphate, n=30) + 30 UDP + 30 UMP in the cytosol. Minor teichoic acid synthesis (n=30), no gene assigned.
- UDP-N-acetylmuramoyl-L-alanyl-gamma-D-glutamyl-L-lysyl-D-alanyl-D-alanine + Undecaprenyl phosphate => Undecaprenyl-diphospho-N-acetylmuramoyl-L-alanyl-gamma-D-glutamyl-L-lysyl-D-alanyl-D-alanine + UMP in the cytosol. phospho-N-acetylmuramoyl-pentapeptide-transferase (gamma-glutamate) (EC 2.7.8.13), encoded by SQ7_RS07800.
- Undecaprenyl-diphospho-N-acetylmuramoyl-L-alanyl-gamma-D-glutamyl-L-lysyl-D-alanyl-D-alanine + UDP-N-acetyl-alpha-D-glucosamine(2-) => proton + Undecaprenyl-diphospho-N-acetylmuramoyl-(N-acetylglucosamine)-L-alanyl-gamma-D-glutamyl-L-lysyl-D-alanyl-D-alanine + UDP in the cytosol. UDP-N-acetylglucosamine-N-acetylmuramyl-(pentapeptide)pyrophosphoryl-undecaprenol N-acetylglucosamine transferase (EC 2.4.1.227), encoded by SQ7_RS07810.
- ATP + Ammonium + Undecaprenyl-diphospho-N-acetylmuramoyl-(N-acetylglucosamine)-L-alanyl-gamma-D-glutamyl-L-lysyl-D-alanyl-D-alanine => ADP + proton + hydrogenphosphate + Undecaprenyl-diphospho-N-acetylmuramoyl-(N-acetylglucosamine)-L-alanyl-D-isoglutaminyl-L-lysyl-D-alanyl-D-alanine in the cytosol. glutamine synthetase (uaaGgla) (EC 6.3.1.2), encoded by SQ7_RS13505.
- Undecaprenyl phosphate + UDP-N-acetylmuramoyl-L-alanyl-D-glutamyl-meso-2,6-diaminopimeloyl-D-alanyl-D-alanine => Undecaprenyl-diphospho-N-acetylmuramoyl-L-alanyl-D-glutamyl-meso-2,6-diaminopimeloyl-D-alanyl-D-alanine + UMP in the cytosol. phospho-N-acetylmuramoyl-pentapeptide-transferase (meso-2,6-diaminopimelate) (EC 2.7.8.13), encoded by SQ7_RS07800.
- UDP-N-acetyl-alpha-D-glucosamine(2-) + Undecaprenyl-diphospho-N-acetylmuramoyl-L-alanyl-D-glutamyl-meso-2,6-diaminopimeloyl-D-alanyl-D-alanine => proton + Undecaprenyl-diphospho-N-acetylmuramoyl-(N-acetylglucosamine)-L-ala-D-glu-meso-2,6-diaminopimeloyl-D-ala-D-ala + UDP in the cytosol. UDP-N-acetylglucosamine-N-acetylmuramyl-(pentapeptide)pyrophosphoryl-undecaprenol N-acetylglucosamine transferase (EC 2.4.1.227), encoded by SQ7_RS07810.
- ATP + Ammonium + Undecaprenyl-diphospho-N-acetylmuramoyl-(N-acetylglucosamine)-L-ala-D-glu-meso-2,6-diaminopimeloyl-D-ala-D-ala => ADP + proton + hydrogenphosphate + Undecaprenyl-diphospho-N-acetylmuramoyl-(N-acetylglucosamine)-L-alanyl-D-glutaminyl-meso-2,6-diaminopimeloyl-D-alanyl-D-alanine in the cytosol. glutamine synthetase (uaagmda) (EC 6.3.1.2), encoded by SQ7_RS13505.
- Peptidoglycan polymer (n-1 subunits) + proton + Undecaprenyl-diphospho-N-acetylmuramoyl-(N-acetylglucosamine)-L-ala-D-glu-meso-2,6-diaminopimeloyl-D-ala-D-ala => Peptidoglycan polymer (n subunits) + Carbon dioxide + Undecaprenyl diphosphate in the cytosol. Peptidoglycan subunit synthesis, encoded by SQ7_RS06335 or SQ7_RS08645 or SQ7_RS11495.
- Water + Undecaprenyl diphosphate => proton + hydrogenphosphate + Undecaprenyl phosphate in the cytosol. undecaprenyl-diphosphatase (EC 3.6.1.27), encoded by SQ7_RS14580.
- Peptidoglycan polymer (n-1 subunits) + Prenol-45n teichoic acid-glucose substituted <=> glycerol teichoic acid (n=45), linked, glucose substituted + Undecaprenyl phosphate in the cytosol. Teichoic acid glucose substituted export, encoded by (SQ7_RS14800 or SQ7_RS13620) and (SQ7_RS14805 or SQ7_RS13615).
- Peptidoglycan polymer (n-1 subunits) + Prenol-45n teichoic acid <=> glycerol teichoic acid (n=45), linked, unsubstituted + Undecaprenyl phosphate in the cytosol. Teichoic acid unsubstituted export, encoded by (SQ7_RS13620 or SQ7_RS14800) and (SQ7_RS13615 or SQ7_RS14805).
- Prenol-45n teichoic acid + 45 UDPglucose <=> 45 proton + Prenol-45n teichoic acid-glucose substituted + 45 UDP in the cytosol. Polyglycerol-phosphate alpha-glucosyltransferase, no gene assigned.
- Ethanolamine => Acetaldehyde + Ammonium in the cytosol. Ethanolamine ammonia-lyase (EC 4.3.1.7), encoded by SQ7_RS10970 or SQ7_RS10965.
- Acetyl-CoA + D-Glucosamine 1-phosphate => N-Acetyl-D-glucosamine 1-phosphate + Coenzyme A + proton in the cytosol. glucosamine-1-phosphate N-acetyltransferase (EC 2.3.1.157), encoded by 1157400.3.101_5_4.peg.
- ATP + Ammonium + Undecaprenyl-diphospho-N-acetylmuramoyl-(N-acetylglucosamine)-L-alanyl-D-glutamyl-L-lysyl-D-alanyl-D-alanine => ADP + proton + hydrogenphosphate + Undecaprenyl-diphospho-N-acetylmuramoyl-(N-acetylglucosamine)-L-alanyl-D-glutaminyl-L-lysyl-D-alanyl-D-alanine in the cytosol. glutamine synthetase (uaaAgld) (EC 6.3.1.2), encoded by SQ7_RS13505.
- Glycerol 3-phosphate + fa6coa,Iso-C16:0 CoA Isohexadecanoyl-CoA <=> 1-hexadecanoyl-sn-glycerol 3-phosphate + Coenzyme A in the cytosol. Hexadecanoyl(palmitoyl)-glycerol-3-phosphate O-acyltransferase, encoded by SQ7_RS18020 and SQ7_RS11025.
- 1,2-Diisoheptadecanoyl-sn-glycerol + UDPglucose <=> proton + Monoglucosyl-1,2 diisoheptadecanoylglycerol + UDP in the cytosol. isoheptadecanoyl-UDP-glucosyltransferase (monoglucosyl), no gene assigned.
- Monoglucosyl-1,2 diisoheptadecanoylglycerol + UDPglucose <=> Diglucosyl-1,2 diisoheptadecanoylglycerol + proton + UDP in the cytosol. isoheptadecanoyl-UDP-glucosyltransferase (diglucosyl), no gene assigned.
- 24 CDPglycerol + Diglucosyl-1,2 diisoheptadecanoylglycerol <=> 24 CMP + 24 proton + Isoheptadecanoyllipoteichoic acid (n=24), linked, unsubstituted in the cytosol. isoheptadecanoyl-lipoteichoic acid synthesis (n=24), linked, unsubstituted (EC 2.7.8.12), encoded by SQ7_RS14840.
- Isoheptadecanoyllipoteichoic acid (n=24), linked, unsubstituted + 24 UDPglucose <=> 24 proton + Isoheptadecanoyllipoteichoic acid (n=24), linked, glucose substituted + 24 UDP in the cytosol. Isoheptadecanoyl-lipoteichoic acid synthesis n=24 linked glucose substituted, no gene assigned.
- 24 D-alanine + 24 ATP + Isoheptadecanoyllipoteichoic acid (n=24), linked, unsubstituted => 24 AMP + 24 Water + Isoheptadecanoyllipoteichoic acid (n=24), linked, D-alanine substituted + 24 Diphosphate in the cytosol. Isoheptadecanoyl-lipoteichoic acid synthesis n=24 unlinked D-alanine substituted, encoded by SQ7_RS15835.
- Isoheptadecanoyllipoteichoic acid (n=24), linked, unsubstituted + 24 UDP-N-acetyl-alpha-D-glucosamine(2-) <=> 24 proton + Isoheptadecanoyllipoteichoic acid (n=24), linked, N-acetyl-D-glucosamine + 24 UDP in the cytosol. isoheptadecanoyl-lipoteichoic acid synthesis (n=24), linked, N-acetylglucosamine substituted (EC 2.7.8.-), encoded by SQ7_RS13680.
- D-Glucosamine 1-phosphate <=> D-Glucosamine 6-phosphate in the cytosol. phosphoglucosamine mutase (EC 5.4.2.10), encoded by 1157400.3.2114_3.peg.
- Glycerol 3-phosphate + Stearoyl-CoA (n-C18:0CoA) => 1-octadecanoyl-sn-glycerol 3-phosphate + Coenzyme A in the cytosol. Stearoyl-glycerol-3-phosphate O-acyltransferase, encoded by SQ7_RS11025 and SQ7_RS18020.
- 1,2-Diacyl-sn-glycerol (dioctadecanoyl, n-C18:0) + UDPglucose => proton + Monoglucosyl-1,2 distearoylglycerol + UDP in the cytosol. Stearoyl-UDP-glucosyltransferase monoglucosyl, no gene assigned.
- Monoglucosyl-1,2 distearoylglycerol + UDPglucose => Diglucosyl-1,2 distearoylglycerol + proton + UDP in the cytosol. Stearoyl-UDP-glucosyltransferase diglucosyl, no gene assigned.
- 24 CDPglycerol + Diglucosyl-1,2 distearoylglycerol <=> 24 CMP + 24 proton + Stearoyllipoteichoic acid (n=24), linked, unsubstituted in the cytosol. stearoyl-lipoteichoic acid synthesis (n=24), linked, unsubstituted (EC 2.7.8.12), encoded by SQ7_RS14840.
- Stearoyllipoteichoic acid (n=24), linked, unsubstituted + 24 UDPglucose <=> 24 proton + Stearoyllipoteichoic acid (n=24), linked, glucose substituted + 24 UDP in the cytosol. Stearoyl-lipoteichoic acsd synthesis n=24 linked glucose substituted, no gene assigned.
- 24 D-alanine + 24 ATP + Stearoyllipoteichoic acid (n=24), linked, unsubstituted => 24 AMP + 24 Water + 24 Diphosphate + Stearoyllipoteichoic acid (n=24), linked, D-alanine substituted in the cytosol. Stearoyl-lipoteichoic acid synthesis n=24 unlinked D-alanine substituted, encoded by SQ7_RS15835.
- Stearoyllipoteichoic acid (n=24), linked, unsubstituted + 24 UDP-N-acetyl-alpha-D-glucosamine(2-) <=> 24 proton + Stearoyllipoteichoic acid (n=24), linked, N-acetyl-D-glucosamine + 24 UDP in the cytosol. stearoyl-lipoteichoic acid synthesis (n=24), linked, N-acetylglucosamine substituted (EC 2.7.8.-), encoded by SQ7_RS13680.
- Glycerol 3-phosphate + Tetradecanoyl-CoA (n-C14:0CoA) <=> 1-tetradecanoyl-sn-glycerol 3-phosphate + Coenzyme A in the cytosol. Tetradecanoyl-CoA(myristoyl)-glycerol-3-phosphate O-acyltransferase, encoded by SQ7_RS18020 and SQ7_RS11025.
- dTDP-4-dehydro-6-deoxy-alpha-D-glucose(2-) => dTDP-4-dehydro-6-deoxy-L-mannose(2-) in the cytosol. DTDP-4-Dehydrorhamnose 3, 5-Epimerase (EC 5.1.3.13), encoded by SQ7_RS13655.
- 24 CDPglycerol + Diglucosyl-1,2 dimyristoylglycerol <=> 24 CMP + 24 proton + Myristoyllipoteichoic acid (n=24), linked, unsubstituted in the cytosol. myristoyl-lipoteichoic acid synthesis (n=24), linked, unsubstituted (EC 2.7.8.12), encoded by SQ7_RS14840.
- 24 D-alanine + 24 ATP + Myristoyllipoteichoic acid (n=24), linked, unsubstituted => 24 AMP + 24 Water + Myristoyllipoteichoic acid (n=24), linked, D-alanine substituted + 24 Diphosphate in the cytosol. Myristoyl-lipoteichoic acid synthesis n=24 unlinked D-alanine substituted, encoded by SQ7_RS15835.
- Myristoyllipoteichoic acid (n=24), linked, unsubstituted + 24 UDP-N-acetyl-alpha-D-glucosamine(2-) <=> 24 proton + Myristoyllipoteichoic acid (n=24), linked, N-acetyl-D-glucosamine + 24 UDP in the cytosol. myristoyl-lipoteichoic acid synthesis (n=24), linked, N-acetylglucosamine substituted (EC 2.7.8.-), encoded by SQ7_RS13680.
- 24 CDPglycerol + Diglucosyl-1,2 dipalmitoylglycerol <=> 24 CMP + 24 proton + Palmitoyllipoteichoic acid (n=24), linked, unsubstituted in the cytosol. palmitoyl-lipoteichoic acid synthesis (n=24), linked, unsubstituted (EC 2.7.8.12), encoded by SQ7_RS14840.
- 24 D-alanine + 24 ATP + Palmitoyllipoteichoic acid (n=24), linked, unsubstituted => 24 AMP + 24 Water + Palmitoyllipoteichoic acid (n=24), linked, D-alanine substituted + 24 Diphosphate in the cytosol. Palmitoyl-lipoteichoic acid synthesis n=24 unlinked D-alanine substituted, encoded by SQ7_RS15835.
- Palmitoyllipoteichoic acid (n=24), linked, unsubstituted + 24 UDP-N-acetyl-alpha-D-glucosamine(2-) <=> 24 proton + Palmitoyllipoteichoic acid (n=24), linked, N-acetyl-D-glucosamine + 24 UDP in the cytosol. palmitoyl-lipoteichoic acid synthesis (n=24), linked, N-acetylglucosamine substituted (EC 2.7.8.-), encoded by SQ7_RS13680.
- 24 CDPglycerol + Diglucosyl-1,2 dianteisopentadecanoylglycerol <=> Anteisopentadecanoyllipoteichoic acid (n=24), linked, unsubstituted + 24 CMP + 24 proton in the cytosol. anteisopentadecanoyl-lipoteichoic acid synthesis (n=24), linked, unsubstituted (EC 2.7.8.12), encoded by SQ7_RS14840.
- Anteisopentadecanoyllipoteichoic acid (n=24), linked, unsubstituted + 24 D-alanine + 24 ATP => Anteisopentadecanoyllipoteichoic acid (n=24), linked, D-alanine substituted + 24 AMP + 24 Water + 24 Diphosphate in the cytosol. Anteisopentadecanoyl-lipoteichoic acid synthesis n=24 unlinked D-alanine substituted, encoded by SQ7_RS15835.
- Anteisopentadecanoyllipoteichoic acid (n=24), linked, unsubstituted + 24 UDP-N-acetyl-alpha-D-glucosamine(2-) <=> Anteisopentadecanoyllipoteichoic acid (n=24), linked, N-acetyl-D-glucosamine + 24 proton + 24 UDP in the cytosol. anteisopentadecanoyl-lipoteichoic acid synthesis (n=24), linked, N-acetylglucosamine substituted (EC 2.7.8.-), encoded by SQ7_RS13680.
- 24 CDPglycerol + Diglucosyl-1,2 dianteisoheptadecanoylglycerol <=> Anteisoheptadecanoyllipoteichoic acid (n=24), linked, unsubstituted + 24 CMP + 24 proton in the cytosol. anteisoheptadecanoyl-lipoteichoic acid synthesis (n=24), linked, unsubstituted (EC 2.7.8.12), encoded by SQ7_RS14840.
- Anteisoheptadecanoyllipoteichoic acid (n=24), linked, unsubstituted + 24 UDPglucose <=> Anteisoheptadecanoyllipoteichoic acid (n=24), linked, glucose substituted + 24 proton + 24 UDP in the cytosol. Anteisoheptadecanoyl-lipoteichoic acid synthesis n=24 linked glucose substituted, no gene assigned.
- Anteisoheptadecanoyllipoteichoic acid (n=24), linked, unsubstituted + 24 D-alanine + 24 ATP => Anteisoheptadecanoyllipoteichoic acid (n=24), linked, D-alanine substituted + 24 AMP + 24 Water + 24 Diphosphate in the cytosol. Anteisoheptadecanoyl-lipoteichoic acid synthesis n=24 unlinked D-alanine substituted, encoded by SQ7_RS15835.
- Anteisoheptadecanoyllipoteichoic acid (n=24), linked, unsubstituted + 24 UDP-N-acetyl-alpha-D-glucosamine(2-) <=> Anteisoheptadecanoyllipoteichoic acid (n=24), linked, N-acetyl-D-glucosamine + 24 proton + 24 UDP in the cytosol. anteisoheptadecanoyl-lipoteichoic acid synthesis (n=24), linked, N-acetylglucosamine substituted (EC 2.7.8.-), encoded by SQ7_RS13680.
- 24 CDPglycerol + Diglucosyl-1,2 diisotetradecanoylglycerol <=> 24 CMP + 24 proton + Isotetradecanoyllipoteichoic acid (n=24), linked, unsubstituted in the cytosol. isotetradecanoyl-lipoteichoic acid synthesis (n=24), linked, unsubstituted (EC 2.7.8.12), encoded by SQ7_RS14840.
- 24 D-alanine + 24 ATP + Isotetradecanoyllipoteichoic acid (n=24), linked, unsubstituted => 24 AMP + 24 Water + Isotetradecanoyllipoteichoic acid (n=24), linked, D-alanine substituted + 24 Diphosphate in the cytosol. Isotetradecanoyl-lipoteichoic acid synthesis n=24 unlinked D-alanine substituted, encoded by SQ7_RS15835.
- Isotetradecanoyllipoteichoic acid (n=24), linked, unsubstituted + 24 UDP-N-acetyl-alpha-D-glucosamine(2-) <=> 24 proton + Isotetradecanoyllipoteichoic acid (n=24), linked, N-acetyl-D-glucosamine + 24 UDP in the cytosol. isotetradecanoyl-lipoteichoic acid synthesis (n=24), linked, N-acetylglucosamine substituted (EC 2.7.8.-), encoded by SQ7_RS13680.
- 24 CDPglycerol + Diglucosyl-1,2 diisopentadecanoylglycerol <=> 24 CMP + 24 proton + Isopentadecanoyllipoteichoic acid (n=24), linked, unsubstituted in the cytosol. isopentadecanoyl-lipoteichoic acid synthesis (n=24), linked, unsubstituted (EC 2.7.8.12), encoded by SQ7_RS14840.
- 24 D-alanine + 24 ATP + Isopentadecanoyllipoteichoic acid (n=24), linked, unsubstituted => 24 AMP + 24 Water + Isopentadecanoyllipoteichoic acid (n=24), linked, D-alanine substituted + 24 Diphosphate in the cytosol. Isopentadecanoyl-lipoteichoic acid synthesis n=24 unlinked D-alanine substituted, encoded by SQ7_RS15835.
- Isopentadecanoyllipoteichoic acid (n=24), linked, unsubstituted + 24 UDP-N-acetyl-alpha-D-glucosamine(2-) <=> 24 proton + Isopentadecanoyllipoteichoic acid (n=24), linked, N-acetyl-D-glucosamine + 24 UDP in the cytosol. isopentadecanoyl-lipoteichoic acid synthesis (n=24), linked, N-acetylglucosamine substituted (EC 2.7.8.-), encoded by SQ7_RS13680.
- 24 CDPglycerol + Diglucosyl-1,2 diisohexadecanoylglycerol <=> 24 CMP + 24 proton + Isohexadecanoyllipoteichoic acid (n=24), linked, unsubstituted in the cytosol. isohexadecanoyl-lipoteichoic acid synthesis (n=24), linked, unsubstituted (EC 2.7.8.12), encoded by SQ7_RS14840.
- 24 D-alanine + 24 ATP + Isohexadecanoyllipoteichoic acid (n=24), linked, unsubstituted => 24 AMP + 24 Water + Isohexadecanoyllipoteichoic acid (n=24), linked, D-alanine substituted + 24 Diphosphate in the cytosol. Isohexadecanoyl-lipoteichoic acid synthesis n=24 unlinked D-alanine substituted, encoded by SQ7_RS15835.
- Isohexadecanoyllipoteichoic acid (n=24), linked, unsubstituted + 24 UDP-N-acetyl-alpha-D-glucosamine(2-) <=> 24 proton + Isohexadecanoyllipoteichoic acid (n=24), linked, N-acetyl-D-glucosamine + 24 UDP in the cytosol. isohexadecanoyl-lipoteichoic acid synthesis (n=24), linked, N-acetylglucosamine substituted (EC 2.7.8.-), encoded by SQ7_RS13680.
- proton + Nicotinamide adenine dinucleotide phosphate - reduced + UDP-N-acetyl-3-O-(1-carboxyvinyl)-D-glucosamine => Nicotinamide adenine dinucleotide phosphate + UDP-N-acetylmuramate in the cytosol. UDP-N-acetylenolpyruvoylglucosamine reductase (EC 1.1.1.158), encoded by SQ7_RS15780.
- L-alanine + ATP + UDP-N-acetylmuramate => ADP + proton + hydrogenphosphate + UDP-N-acetylmuramoyl-L-alanine in the cytosol. UDP-N-acetylmuramoyl-L-alanine synthetase (EC 6.3.2.8), encoded by SQ7_RS12280.
- ATP + D-Glutamate + UDP-N-acetylmuramoyl-L-alanine => ADP + proton + hydrogenphosphate + UDP-N-acetylmuramoyl-L-alanyl-D-glutamate in the cytosol. UDP-N-acetylmuramoyl-L-alanyl-D-glutamate synthetase (EC 6.3.2.9), encoded by SQ7_RS07805.
- meso-2,6-Diaminoheptanedioate + ATP + UDP-N-acetylmuramoyl-L-alanyl-D-glutamate => ADP + proton + hydrogenphosphate + UDP-N-acetylmuramoyl-L-alanyl-D-gamma-glutamyl-meso-2,6-diaminopimelate in the cytosol. UDP-N-acetylmuramoyl-L-alanyl-D-glutamyl-meso-2,6-diaminopimelate synthetase (EC 6.3.2.13), no gene assigned.
- D-Alanyl-D-alanine + ATP + UDP-N-acetylmuramoyl-L-alanyl-D-gamma-glutamyl-meso-2,6-diaminopimelate => ADP + proton + hydrogenphosphate + UDP-N-acetylmuramoyl-L-alanyl-D-glutamyl-meso-2,6-diaminopimeloyl-D-alanyl-D-alanine in the cytosol. UDP-N-acetylmuramoyl-L-alanyl-D-glutamyl-meso-2,6-diaminopimeloyl-D-alanyl-D-alanine synthetase (EC 6.3.2.15), no gene assigned.
- Farnesyl diphosphate + 8 Isopentenyl diphosphate => 8 Diphosphate + Undecaprenyl diphosphate in the cytosol. Undecaprenyl diphosphate synthase (EC 2.5.1.31), encoded by SQ7_RS14850.